AGORA2 Staphylococcus aureus M0294: Pentose and glucuronate interconversions
Organism: Staphylococcus aureus M0294
3 reactions and 3 genes.

reaction | equation | compartment | EC | gene rule | PMID
L-arabinitol:NADP oxidoreductase | L-arabinitol + Nicotinamide adenine dinucleotide phosphate <=> L-arabinose + proton + Nicotinamide adenine dinucleotide phosphate - reduced | cytosol | 1.1.1.21 | I890_RS16980 or I890_RS11555 | -
L-ribulose-5-phosphate 3-epimerase | L-Ribulose 5-phosphate <=> L-Xylulose 5-phosphate | cytosol | 5.1.3.22, 5.-.-.- | 1303781.3.1951_38.peg | -
UDPglucoseNAD+ oxidoreductase | Water + 2 Nicotinamide adenine dinucleotide + UDPglucose <=> 3 proton + 2 Nicotinamide adenine dinucleotide - reduced + UDP-D-glucuronate | cytosol | 1.1.1.22 | - | -

Genes: I890_RS16980, I890_RS11555, 1303781.3.1951_38.peg